Purine metabolism in Streptococcus pneumoniae (strain ST556)
Subsystem of Path2Models BMID000000142263, a genome-scale metabolic model of Streptococcus pneumoniae (strain ST556). It holds 66 reactions and 51 genes.
The model assigns no subsystems; reactions are grouped by the KEGG pathway of their KEGG reaction, so a group may be only a fragment of its pathway. Arrows are two-way because the pipeline did not curate directions.

- pyruvate + ATP <=> H(+) + ADP + phosphoenolpyruvate in the intracellular. ATP:pyruvate 2-O-phosphotransferase (EC 2.7.1.40), encoded by MYY_1300 or MYY_1883. KEGG R00200.
- H(+) + pyruvate + GTP <=> H(+) + GDP(2-) + phosphoenolpyruvate in the intracellular. GTP:pyruvate 2-O-phosphotransferase (EC 2.7.1.40), encoded by MYY_1300 or MYY_1883. KEGG R00430.
- thioredoxin + GDP(2-) <=> thioredoxin disulfide + H2O + dGDP in the intracellular. 2'-Deoxyguanosine 5'-diphosphate:oxidized-thioredoxin 2'-oxidoreductase (EC 1.17.4.1), encoded by MYY_1052 or MYY_1053. KEGG R02019.
- dGDP + ADP <=> ATP + dGMP(2-) in the intracellular. ATP:dGMP phosphotransferase (EC 2.7.4.12, 2.7.4.8), encoded by MYY_1657. KEGG R02090.
- H2O + dGTP(3-) <=> H(+) + diphosphate(3-) + dGMP(2-) in the intracellular. 2'-Deoxyguanosine 5'-triphosphate diphosphohydrolase (EC 3.5.4.25, 3.6.1.-, 3.6.1.19, 3.6.1.23, 3.6.1.55, 3.6.1.56), encoded by MYY_1774. KEGG R01855.
- H2O + L-glutamine zwitterion + 5-phosphoribosyl diphosphate <=> diphosphate(3-) + 5-phosphonato-D-ribosylaminium(1-) + L-glutamate in the intracellular. 5-phosphoribosylamine:diphosphate phospho-alpha-D-ribosyltransferase (glutamate-amidating) (EC 2.4.2.14), encoded by MYY_0121. KEGG R01072.
- H2O + 5'-xanthylate(2-) + ATP + L-glutamine zwitterion <=> 2 H(+) + diphosphate(3-) + GMP(3-) + AMP + L-glutamate in the intracellular. Xanthosine-5'-phosphate:L-glutamine amido-ligase (AMP-forming) (EC 6.3.4.1, 6.3.5.2), encoded by MYY_0846. KEGG R01231.
- H2O + ATP + L-glutamine zwitterion + N(2)-formyl-N(1)-(5-phospho-D-ribosyl)glycinamide(2-) <=> H(+) + 2-(Formamido)-N1-(5-prime-phosphoribosyl)acetamidine + ADP + L-glutamate + phosphate in the intracellular. 5'-Phosphoribosylformylglycinamide:L-glutamine amido-ligase (ADP-forming) (EC 6.3.5.3), encoded by MYY_0120. KEGG R04463.
- H(+) + ATP + 2-(Formamido)-N1-(5-prime-phosphoribosyl)acetamidine <=> H(+) + 5-amino-1-(5-phosphonato-D-ribosyl)imidazol-3-ium + ADP + phosphate in the intracellular. 2-(Formamido)-N1-(5-phosphoribosyl)acetamidine cyclo-ligase (ADP-forming) (EC 6.3.3.1), encoded by MYY_0122. KEGG R04208.
- 2 H(+) + 5-carboxylatoamino-1-(5-O-phosphonato-D-ribosyl)imidazole(3-) + ADP + phosphate <=> ATP + 5-amino-1-(5-phosphonato-D-ribosyl)imidazol-3-ium + bicarbonate in the intracellular. 5-amino-1-(5-phospho-D-ribosyl)imidazole:carbon-dioxide ligase (ADP-forming) (EC 6.3.4.18), encoded by MYY_0129. KEGG R07404.
- 2 H(+) + GMP(3-) + NADPH <=> IMP(2-) + NH4(+) + NADP(+) in the intracellular. inosine-5'-phosphate:NADP+ oxidoreductase (aminating) (EC 1.6.6.8, 1.7.1.7), encoded by MYY_0991. KEGG R01134.
- H(+) + IMP(2-) + L-aspartate(1-) + GTP <=> 2 H(+) + GDP(2-) + N(6)-(1,2-dicarboxylatoethyl)-AMP(4-) + phosphate in the intracellular. IMP:L-aspartate ligase (GDP-forming) (EC 6.3.4.4), encoded by MYY_0047. KEGG R01135.
- AMP + fumarate(2-) <=> N(6)-(1,2-dicarboxylatoethyl)-AMP(4-) in the intracellular. N6-(1,2-dicarboxyethyl)AMP AMP-lyase (fumarate-forming) (EC 4.3.2.2), encoded by MYY_0131. KEGG R01083.
- H(+) + GMP(3-) + ATP <=> GDP(2-) + ADP in the intracellular. ATP:GMP phosphotransferase (EC 2.7.4.8), encoded by MYY_1657. KEGG R00332.
- A 3'-phosphopolynucleotide + phosphate <=> GDP(2-) + A 3'-phosphopolynucleotide in the intracellular. polyribonucleotide:phosphate guanylyltransferase (EC 2.7.7.8), encoded by MYY_0641. KEGG R00439.
- A 3'-phosphopolynucleotide + phosphate <=> A 3'-phosphopolynucleotide + ADP in the intracellular. polyribonucleotide:phosphate adenylyltransferase (EC 2.7.7.8), encoded by MYY_0641. KEGG R00437.
- ATP + A 3'-phosphopolynucleotide <=> diphosphate(3-) + A 3'-phosphopolynucleotide in the intracellular. ATP:polynucleotide adenylyltransferase (EC 2.7.7.19, 2.7.7.48, 2.7.7.6), encoded by MYY_0316 or MYY_0561 or MYY_1656 or MYY_1884 or MYY_1885. KEGG R00435.
- A 3'-phosphopolynucleotide + GTP <=> diphosphate(3-) + A 3'-phosphopolynucleotide in the intracellular. GTP:RNA guanylyltransferase (DNA-directed) (EC 2.7.7.48, 2.7.7.6), encoded by MYY_0316 or MYY_0561 or MYY_1656 or MYY_1884 or MYY_1885. KEGG R00441.
- diphosphate(3-) + DNA <=> dATP + DNA in the intracellular. Deoxyadenosine 5'-triphosphate:DNA deoxynucleotidyltransferase (DNA-directed) (EC 2.7.7.7), encoded by MYY_0002 or MYY_0106 or MYY_0353 or MYY_0797 or MYY_1212 or MYY_1265 or MYY_1302 or MYY_1333. KEGG R00375.
- thioredoxin + ATP <=> thioredoxin disulfide + H2O + dATP in the intracellular. 2'-Deoxyadenosine 5'-triphosphate:oxydized-thioredoxin 2'-oxidoreductase (EC 1.17.4.2), encoded by MYY_0283. KEGG R02014.
- ATP + dADP <=> dATP + ADP in the intracellular. ATP:dADP phosphotransferase (EC 2.7.4.6), encoded by MYY_1883 or MYY_1300. KEGG R01137.
- pyruvate + dATP <=> H(+) + dADP + phosphoenolpyruvate in the intracellular. dATP:pyruvate 2-O-phosphotransferase (EC 2.7.1.40), encoded by MYY_1300 or MYY_1883. KEGG R01138.
- thioredoxin + ADP <=> thioredoxin disulfide + H2O + dADP in the intracellular. 2'-Deoxyadenosine 5'-diphosphate:oxidized-thioredoxin 2'-oxidoreductase (EC 1.17.4.1), encoded by MYY_1052 or MYY_1053. KEGG R02017.
- dADP + ADP <=> ATP + dAMP in the intracellular. ATP:dAMP phosphotransferase (EC 2.7.4.11, 2.7.4.3), encoded by MYY_0312. KEGG R01547.
- thioredoxin + GTP <=> thioredoxin disulfide + H2O + dGTP(3-) in the intracellular. 2'-Deoxyguanosine 5'-triphosphate:oxydized-thioredoxin 2'-oxidoreductase (EC 1.17.4.2), encoded by MYY_0283. KEGG R02020.
- H(+) + ATP + dGDP <=> dGTP(3-) + ADP in the intracellular. ATP:dGDP phosphotransferase (EC 2.7.4.6), encoded by MYY_1883 or MYY_1300. KEGG R01857.
- diphosphate(3-) + DNA <=> dGTP(3-) + DNA in the intracellular. Deoxyguanosine 5'-triphosphate:DNA deoxynucleotidyltransferase (DNA-directed) (EC 2.7.7.7), encoded by MYY_0002 or MYY_0106 or MYY_0353 or MYY_0797 or MYY_1212 or MYY_1265 or MYY_1302 or MYY_1333. KEGG R00376.
- pyruvate + dGTP(3-) <=> H(+) + dGDP + phosphoenolpyruvate in the intracellular. dGTP:pyruvate 2-O-phosphotransferase (EC 2.7.1.40), encoded by MYY_1300 or MYY_1883. KEGG R01858.
- adenine + 5-phosphoribosyl diphosphate <=> diphosphate(3-) + AMP in the intracellular. AMP:diphosphate phospho-D-ribosyltransferase (EC 2.4.2.7, 2.4.2.8), encoded by MYY_1510. KEGG R00190.
- 2 H(+) + diphosphate(3-) + GMP(3-) + AMP <=> NH4(+) + 5'-xanthylate(2-) + ATP in the intracellular. Xanthosine-5'-phosphate:ammonia ligase (AMP-forming) (EC 6.3.4.1, 6.3.5.2), encoded by MYY_0846. KEGG R01230.
- 2 H(+) + carbamoyl phosphate(2-) + ADP <=> CO(2) + NH4(+) + ATP in the intracellular. ATP:carbamate phosphotransferase (EC 2.7.2.2), encoded by MYY_2069. KEGG R00150.
- H(+) + NADH(2-) + 5'-xanthylate(2-) <=> IMP(2-) + H2O + NAD(+) in the intracellular. IMP:NAD+ oxidoreductase (EC 1.1.1.205), encoded by MYY_2151. KEGG R01130.
- hypoxanthine + 5-phosphoribosyl diphosphate <=> diphosphate(3-) + IMP(2-) in the intracellular. IMP:diphosphate phospho-D-ribosyltransferase (EC 2.4.2.8), encoded by MYY_0041. KEGG R01132.
- H2O + ITP(3-) <=> H(+) + diphosphate(3-) + IMP(2-) in the intracellular. Inosine 5'-triphosphate pyrophosphohydrolase (EC 3.6.1.-, 3.6.1.19, 3.6.1.8), encoded by MYY_1774. KEGG R00720.
- IMP(2-) + H2O <=> 5-formamido-1-(5-phospho-D-ribosyl)imidazole-4-carboxamide(2-) in the intracellular. IMP 1,2-hydrolase (decyclizing) (EC 2.1.2.3, 3.5.4.10), encoded by MYY_0125. KEGG R01127.
- 10-formyltetrahydrofolate(2-) + 5-amino-1-(5-phospho-D-ribosyl)imidazole-4-carboxamide(2-) <=> 5-formamido-1-(5-phospho-D-ribosyl)imidazole-4-carboxamide(2-) + (6S)-5,6,7,8-tetrahydrofolate in the intracellular. 10-Formyltetrahydrofolate:5'-phosphoribosyl-5-amino-4-imidazolecarboxamide formyltransferase (EC 2.1.2.3), encoded by MYY_0125 or MYY_0123 or MYY_1010. KEGG R04560.
- ATP + 5-amino-1-(5-phospho-D-ribosyl)imidazole-4-carboxamide(2-) + formate <=> 5-formamido-1-(5-phospho-D-ribosyl)imidazole-4-carboxamide(2-) + ADP + phosphate in the intracellular. 5-formaminoimidazole-4-carboxamide-1-beta-D-ribofuranosyl 5'-monophosphate synthetase (EC 6.3.4.-), encoded by MYY_0125. KEGG R06975.
- H(+) + N(2)-formyl-N(1)-(5-phospho-D-ribosyl)glycinamide(2-) + (6S)-5,6,7,8-tetrahydrofolate <=> 10-formyltetrahydrofolate(2-) + N(1)-(5-phospho-D-ribosyl)glycinamide(1-) in the intracellular. 10-Formyltetrahydrofolate:5'-phosphoribosylglycinamide formyltransferase (EC 2.1.2.2), encoded by MYY_0123 or MYY_0125 or MYY_1010. KEGG R04325.
- H(+) + N(1)-(5-phospho-D-ribosyl)glycinamide(1-) + ADP + phosphate <=> glycine + ATP + 5-phosphonato-D-ribosylaminium(1-) in the intracellular. 5-Phospho-D-ribosylamine:glycine ligase (ADP-forming) (EC 6.3.4.13), encoded by MYY_0126. KEGG R04144.
- hypoxanthine + D-ribose 5-phosphate <=> IMP(2-) + H2O in the intracellular. 5'-Inosinate phosphoribohydrolase (EC 3.2.2.12), encoded by MYY_0041. KEGG R01128.
- 9H-xanthine + 5-phosphoribosyl diphosphate <=> diphosphate(3-) + 5'-xanthylate(2-) in the intracellular. XMP:pyrophosphate phosphoribosyltransferase (EC 2.4.2.22, 2.4.2.8), encoded by MYY_0041 or MYY_1742. KEGG R02142.
- guanine + 5-phosphoribosyl diphosphate <=> diphosphate(3-) + GMP(3-) in the intracellular. GMP:diphosphate 5-phospho-alpha-D-ribosyltransferase (EC 2.4.2.22, 2.4.2.7, 2.4.2.8), encoded by MYY_0041 or MYY_1742 or MYY_1510. KEGG R01229.
- H2O + GTP <=> H(+) + diphosphate(3-) + GMP(3-) in the intracellular. GTP diphosphohydrolase (diphosphate-forming) (EC 3.5.4.25, 3.6.1.19, 3.6.1.55, 3.6.1.8, 3.6.1.9), encoded by MYY_1774. KEGG R00426.
- H(+) + diphosphate(3-) + 5'-xanthylate(2-) <=> XTP(3-) + H2O in the intracellular. XTP pyrophosphohydrolase (EC 3.6.1.-, 3.6.1.19), encoded by MYY_1774. KEGG R02720.
- dITP + H2O <=> H(+) + diphosphate(3-) + dIMP in the intracellular. 2'-Deoxyinosine-5'-triphosphate pyrophosphohydrolase (EC 3.6.1.-, 3.6.1.19), encoded by MYY_1774. KEGG R03531.
- 5-phosphoribosyl diphosphate + 5-amino-4-imidazolecarboxyamide <=> diphosphate(3-) + 5-amino-1-(5-phospho-D-ribosyl)imidazole-4-carboxamide(2-) in the intracellular. 1-(5'-Phosphoribosyl)-5-amino-4-imidazolecarboxamide:pyrophosphate phosphoribosyltransferase (EC 2.4.2.7), encoded by MYY_1510. KEGG R04378.
- (2S)-2-[5-amino-1-(5-O-phosphonato-beta-D-ribosyl)imidazole-4-carboxamido]succinate <=> 5-amino-1-(5-phospho-D-ribosyl)imidazole-4-carboxamide(2-) + fumarate(2-) in the intracellular. 1-(5'-Phosphoribosyl)-5-amino-4-(N-succinocarboxamide)-imidazole AMP-lyase (EC 4.3.2.2), encoded by MYY_0131. KEGG R04559.
- H(+) + GTP + ADP <=> ATP + GDP(2-) in the intracellular. ATP:GDP phosphotransferase (EC 2.7.4.6, 2.7.4.8), encoded by MYY_1883 or MYY_1300. KEGG R00330.
- H(+) + AMP + 5-phosphoribosyl diphosphate <=> ATP + D-ribose 5-phosphate in the intracellular. ATP:D-ribose-5-phosphate diphosphotransferase (EC 2.7.6.1), encoded by MYY_0102 or MYY_1143. KEGG R01049.
- alpha-D-ribose 1-phosphate(2-) <=> D-ribose 5-phosphate in the intracellular. D-Ribose 1,5-phosphomutase (EC 5.4.2.2, 5.4.2.7), encoded by MYY_1367 or MYY_1427. KEGG R01057.
- H2O + ADP-D-ribose <=> 2 H(+) + AMP + D-ribose 5-phosphate in the intracellular. ADP-ribose ribophosphohydrolase (EC 3.6.1.-, 3.6.1.13, 3.6.1.21, 3.6.1.53), encoded by MYY_1216. KEGG R01054.
- H(+) + (2S)-2-[5-amino-1-(5-O-phosphonato-beta-D-ribosyl)imidazole-4-carboxamido]succinate + ADP + phosphate <=> ATP + L-aspartate(1-) + 5-amino-1-(5-phosphonato-D-ribosyl)imidazole-4-carboxylate in the intracellular. 1-(5-Phosphoribosyl)-5-amino-4-carboxyimidazole:L-aspartate ligase (ADP-forming) (EC 6.3.2.6), encoded by MYY_0118 or MYY_0119. KEGG R04591.
- 5-amino-1-(5-phosphonato-D-ribosyl)imidazole-4-carboxylate <=> 5-carboxylatoamino-1-(5-O-phosphonato-D-ribosyl)imidazole(3-) in the intracellular. 5-carboxyamino-1-(5-phospho-D-ribosyl)imidazole carboxymutase (EC 5.4.99.18), encoded by MYY_0128. KEGG R07405.
- ATP + ADP <=> ATP + ADP in the intracellular. ATP:ADP phosphatransferase (EC 2.4.2.12, 2.7.4.6, 3.6.4.10), encoded by MYY_1883 or MYY_1300. KEGG R00124.
- AMP + ATP <=> 2 ADP in the intracellular. ATP:AMP phosphotransferase (EC 2.7.4.3), encoded by MYY_0312. KEGG R00127.
- hypoxanthine + 2-deoxy-alpha-D-ribose 1-phosphate(2-) <=> phosphate + 2'-deoxyinosine in the intracellular. Deoxyinosine:orthophosphate ribosyltransferase (EC 2.4.2.1, 2.4.2.4), encoded by MYY_1361 or MYY_1365. KEGG R02748.
- H(+) + ATP + IDP <=> ITP(3-) + ADP in the intracellular. ATP:IDP phosphotransferase (EC 2.7.4.6), encoded by MYY_1883. KEGG R00722.
- adenosine + phosphate <=> adenine + alpha-D-ribose 1-phosphate(2-) in the intracellular. Adenosine:phosphate alpha-D-ribosyltransferase (EC 2.4.2.1, 2.4.2.28), encoded by MYY_1361 or MYY_1365. KEGG R01561.
- adenine + 2-deoxy-alpha-D-ribose 1-phosphate(2-) <=> 2'-deoxyadenosine + phosphate in the intracellular. Deoxyadenosine:orthophosphate ribosyltransferase (EC 2.4.2.1, 2.4.2.4), encoded by MYY_1361 or MYY_1365. KEGG R02557.
- H2O + adenosine <=> adenine + beta-D-ribose in the intracellular. Adenosine ribohydrolase (EC 3.2.2.1, 3.2.2.7, 3.2.2.8), encoded by MYY_1361 or MYY_1365. KEGG R01245.
- 9H-xanthine + alpha-D-ribose 1-phosphate(2-) <=> xanthosine + phosphate in the intracellular. Xanthosine:orthophosphate ribosyltransferase (EC 2.4.2.-, 2.4.2.1), encoded by MYY_1361 or MYY_1365. KEGG R02297.
- hypoxanthine + alpha-D-ribose 1-phosphate(2-) <=> inosine + phosphate in the intracellular. inosine:phosphate alpha-D-ribosyltransferase (EC 2.4.2.1, 2.4.2.15, 2.4.2.44), encoded by MYY_1361 or MYY_1365. KEGG R01863.
- guanine + alpha-D-ribose 1-phosphate(2-) <=> guanosine + phosphate in the intracellular. guanosine:phosphate alpha-D-ribosyltransferase (EC 2.4.2.1, 2.4.2.15), encoded by MYY_1361 or MYY_1365. KEGG R02147.
- guanine + 2-deoxy-alpha-D-ribose 1-phosphate(2-) <=> 2'-deoxyguanosine + phosphate in the intracellular. Deoxyguanosine:orthophosphate ribosyltransferase (EC 2.4.2.1, 2.4.2.4), encoded by MYY_1361 or MYY_1365. KEGG R01969.
- H(+) + AMP + guanosine 3'-diphosphate 5'-triphosphate <=> ATP + GTP in the intracellular. ATP:GTP 3'-diphosphotransferase (EC 2.7.6.5), encoded by MYY_1145 or MYY_1570. KEGG R00429.
- dIDP + ATP <=> dITP + ADP in the intracellular. ATP:dIDP phosphotransferase (EC 2.7.4.6), encoded by MYY_1883. KEGG R03530.